# Cardiolipin Biosynthesis CL(i-12:0/i-21:0/i-20:0/i-18:0) (SMP0054234, PW055142)

Organism: Homo sapiens
Category: Disease

## Summary
Cardiolipin (CL) is an important component of the inner mitochondrial membrane where it constitutes about 20% of the total lipid composition. It is essential for the optimal function of numerous enzymes that are involved in mitochondrial energy metabolism. (Wikipedia) Cardiolipin biosynthesis occurs mainly in the mitochondria, but there also exists an alternative synthesis route for CDP-diacylglycerol that takes place in the endoplasmic reticulum. This second route may supplement this pathway. All membrane-localized enzymes are coloured dark green in the image. First, dihydroxyacetone phosphate (or glycerone phosphate) from glycolysis is used by the cytosolic enzyme glycerol-3-phosphate dehydrogenase [NAD(+)] to synthesize sn-glycerol 3-phosphate. Second, the mitochondrial outer membrane enzyme glycerol-3-phosphate acyltransferase esterifies an acyl-group to the sn-1 position of sn-glycerol 3-phosphate to form 1-acyl-sn-glycerol 3-phosphate (lysophosphatidic acid or LPA). Third, the enzyme 1-acyl-sn-glycerol-3-phosphate acyltransferase converts LPA into phosphatidic acid (PA or 1,2-diacyl-sn-glycerol 3-phosphate) by esterifying an acyl-group to the sn-2 position of the glycerol backbone. PA is then transferred to the inner mitochondrial membrane to continue cardiolipin synthesis. Fourth, magnesium-dependent phosphatidate cytidylyltransferase catalyzes the conversion of PA into CDP-diacylglycerol. Fifth, CDP-diacylglycerol--glycerol-3-phosphate 3-phosphatidyltransferase synthesizes phosphatidylglycerophosphate (PGP). Sixth, phosphatidylglycerophosphatase and protein-tyrosine phosphatase dephosphorylates PGP to form phosphatidylglycerol (PG). Last, cardiolipin synthase catalyzes the synthesis of cardiolipin by transferring a phosphatidyl group from a second CDP-diacylglycerol to PG. It requires a divalent metal cation cofactor. Newly synthesized cardiolipins undergo remodeling, a process carried out by the enzyme tafazzin. A mutated tafazzin gene disrupts this post-synthetic remodeling and causes Barth syndrome (BTHS), an X-linked human disease (PMID: 16973164). BTHS patients seem to lack acyl specificity and consequently, many potential cardiolipin species can exist (PMID: 16226238).

## Steps
1. NADH + Dihydroxyacetone phosphate + Hydrogen Ion => NAD + Glycerol 3-phosphate; catalysed by Glycerol-3-phosphate dehydrogenase [NAD(+)], cytoplasmic (GPD1)
2. Isododecanoyl-CoA + Glycerol 3-phosphate => Coenzyme A + LPA(i-12:0/0:0); catalysed by Glycerol-3-phosphate acyltransferase 1, mitochondrial (GPAM)
3. LPA(i-12:0/0:0) + Isoheneicosanoyl-CoA => Coenzyme A + PA(i-12:0/i-21:0); catalysed by 1-acyl-sn-glycerol-3-phosphate acyltransferase epsilon (AGPAT5)
4. Cytidine triphosphate + PA(i-12:0/i-21:0) => CDP-DG(i-12:0/i-21:0) + Pyrophosphate; catalysed by Phosphatidate cytidylyltransferase 2 (CDS2); EC 2.7.7.41
5. CDP-DG(i-12:0/i-21:0) + Glycerol 3-phosphate => Cytidine monophosphate + PGP(i-12:0/i-21:0); catalysed by CDP-diacylglycerol--glycerol-3-phosphate 3-phosphatidyltransferase, mitochondrial (PGS1); EC 2.7.8.5
6. Water + PGP(i-12:0/i-21:0) => Phosphate + PG(i-12:0/i-21:0); catalysed by Phosphatidylglycerophosphatase and protein-tyrosine phosphatase 1 (PTPMT1)
7. CDP-DG(i-20:0/i-18:0) + PG(i-12:0/i-21:0) => Cytidine monophosphate + CL(i-12:0/i-21:0/i-20:0/i-18:0); catalysed by Cardiolipin synthase (CRLS1)

## Linked pathways
Glycolysis via Dihydroxyacetone phosphate

## Proteins
Phosphatidate cytidylyltransferase 2 (CDS2, O95674); Cardiolipin synthase (CRLS1, Q9UJA2); CDP-diacylglycerol--glycerol-3-phosphate 3-phosphatidyltransferase, mitochondrial (PGS1, Q32NB8); Glycerol-3-phosphate acyltransferase 1, mitochondrial (GPAM, Q9HCL2); Glycerol-3-phosphate dehydrogenase [NAD(+)], cytoplasmic (GPD1, P21695); Phosphatidylglycerophosphatase and protein-tyrosine phosphatase 1 (PTPMT1, Q8WUK0); 1-acyl-sn-glycerol-3-phosphate acyltransferase epsilon (AGPAT5, Q9NUQ2)

## Metabolites
CDP-DG(i-12:0/i-21:0); CDP-DG(i-20:0/i-18:0); CL(i-12:0/i-21:0/i-20:0/i-18:0); Coenzyme A; Cytidine monophosphate; Cytidine triphosphate; Dihydroxyacetone phosphate; Glycerol 3-phosphate; Hydrogen Ion; Isododecanoyl-CoA; Isoheneicosanoyl-CoA; LPA(i-12:0/0:0); NAD; NADH; PA(i-12:0/i-21:0); PG(i-12:0/i-21:0); PGP(i-12:0/i-21:0); Phosphate; Pyrophosphate; Water

## References
PMID 16678169, PMID 21173190, PMID 22409430, PMID 18238778, PMID 16460752, PMID 24549054, PMID 7772607, PMID 14702039, PMID 17974005